Cardiolipin Biosynthesis CL(a-13:0/15:0/i-21:0/23:0) (SMP0679134)

Organism: Rattus norvegicus
Category: Metabolite Pathway / Metabolic
Propagated by homology from SMP0232280

Description
Cardiolipin (CL) is an important component of the inner mitochondrial membrane where it constitutes about 20% of the total lipid composition. It is essential for the optimal function of numerous enzymes that are involved in mitochondrial energy metabolism (Wikipedia). Cardiolipin biosynthesis occurs mainly in the mitochondria, but there also exists an alternative synthesis route for CDP-diacylglycerol that takes place in the endoplasmic reticulum. This second route may supplement this pathway. All membrane-localized enzymes are coloured dark green in the image. First, dihydroxyacetone phosphate (or glycerone phosphate) from glycolysis is used by the cytosolic enzyme glycerol-3-phosphate dehydrogenase [NAD(+)] to synthesize sn-glycerol 3-phosphate. Second, the mitochondrial outer membrane enzyme glycerol-3-phosphate acyltransferase esterifies an acyl-group to the sn-1 position of sn-glycerol 3-phosphate to form 1-acyl-sn-glycerol 3-phosphate (lysophosphatidic acid or LPA). Third, the enzyme 1-acyl-sn-glycerol-3-phosphate acyltransferase converts LPA into phosphatidic acid (PA or 1,2-diacyl-sn-glycerol 3-phosphate) by esterifying an acyl-group to the sn-2 position of the glycerol backbone. PA is then transferred to the inner mitochondrial membrane to continue cardiolipin synthesis. Fourth, magnesium-dependent phosphatidate cytidylyltransferase catalyzes the conversion of PA into CDP-diacylglycerol. Fifth, CDP-diacylglycerol--glycerol-3-phosphate 3-phosphatidyltransferase synthesizes phosphatidylglycerophosphate (PGP). Sixth, phosphatidylglycerophosphatase and protein-tyrosine phosphatase dephosphorylates PGP to form phosphatidylglycerol (PG). Last, cardiolipin synthase catalyzes the synthesis of cardiolipin by transferring a phosphatidyl group from a second CDP-diacylglycerol to PG. It requires a divalent metal cation cofactor.

References
PMID 15057822, PMID 22673903, PMID 15489334, PMID 15632090